Cardiolipin Biosynthesis CL(18:4(6Z,9Z,12Z,15Z)/18:0/18:0/18:0) (SMP0660064)

Organism: Rattus norvegicus
Category: Metabolite Pathway / Metabolic
Propagated by homology from SMP0219480

Description
Cardiolipin (CL) is an important component of the inner mitochondrial membrane where it constitutes about 20% of the total lipid composition. It is essential for the optimal function of numerous enzymes that are involved in mitochondrial energy metabolism (Wikipedia). Cardiolipin biosynthesis occurs mainly in the mitochondria, but there also exists an alternative synthesis route for CDP-diacylglycerol that takes place in the endoplasmic reticulum. This second route may supplement this pathway. All membrane-localized enzymes are coloured dark green in the image. First, dihydroxyacetone phosphate (or glycerone phosphate) from glycolysis is used by the cytosolic enzyme glycerol-3-phosphate dehydrogenase [NAD(+)] to synthesize sn-glycerol 3-phosphate. Second, the mitochondrial outer membrane enzyme glycerol-3-phosphate acyltransferase esterifies an acyl-group to the sn-1 position of sn-glycerol 3-phosphate to form 1-acyl-sn-glycerol 3-phosphate (lysophosphatidic acid or LPA). Third, the enzyme 1-acyl-sn-glycerol-3-phosphate acyltransferase converts LPA into phosphatidic acid (PA or 1,2-diacyl-sn-glycerol 3-phosphate) by esterifying an acyl-group to the sn-2 position of the glycerol backbone. PA is then transferred to the inner mitochondrial membrane to continue cardiolipin synthesis. Fourth, magnesium-dependent phosphatidate cytidylyltransferase catalyzes the conversion of PA into CDP-diacylglycerol. Fifth, CDP-diacylglycerol--glycerol-3-phosphate 3-phosphatidyltransferase synthesizes phosphatidylglycerophosphate (PGP). Sixth, phosphatidylglycerophosphatase and protein-tyrosine phosphatase dephosphorylates PGP to form phosphatidylglycerol (PG). Last, cardiolipin synthase catalyzes the synthesis of cardiolipin by transferring a phosphatidyl group from a second CDP-diacylglycerol to PG. It requires a divalent metal cation cofactor.

References
PMID 15057822, PMID 22673903, PMID 15489334, PMID 15632090